1232438.0 (lanl/friendlyNets): genome-scale metabolic model of Clostridiales bacterium VE202-01
File 1232438.0.xml in the GitHub repository lanl/friendlyNets.

The model has 854 reactions, 843 metabolites and 420 genes. Metabolites by compartment: cytosol 751, extracellular space 92.
The model file names no subsystems; reactions are grouped by the subsystem or pathway that their identifiers have in BiGG, VMH, KEGG or MetaCyc, so a group may be only a fragment of its pathway.

Subsystems (reactions, genes):
- Reactions with no subsystem: 211, 106
- Transport: 99, 70
- Exchange and demand reactions: 95, 0
- Purine metabolism: 57, 31
- Pyrimidine metabolism: 52, 26
- Porphyrin and chlorophyll metabolism: 32, 25
- Cysteine and methionine metabolism: 15, 15
- Nicotinate and nicotinamide metabolism: 15, 10
- Glycine, serine and threonine metabolism: 14, 13
- Glycolysis / Gluconeogenesis: 11, 16
- Lysine biosynthesis: 11, 4
- Alanine, aspartate and glutamate metabolism: 11, 18
- Galactose metabolism: 11, 8
- One carbon pool by folate: 10, 7
- Terpenoid backbone biosynthesis: 10, 4
- Ubiquinone and other terpenoid-quinone biosynthesis: 10, 3
- Folate biosynthesis: 9, 6
- Thiamine metabolism: 9, 4
- Amino sugar and nucleotide sugar metabolism: 9, 6
- Starch and sucrose metabolism: 8, 10
- Pantothenate and CoA biosynthesis: 7, 5
- Propanoate metabolism: 7, 13
- Fatty acid elongation: 6, 2
- Pyruvate metabolism: 6, 7
- Arginine and proline metabolism: 5, 5
- Histidine metabolism: 5, 5
- Fructose and mannose metabolism: 5, 4
- Valine, leucine and isoleucine biosynthesis: 5, 3
- Pentose phosphate pathway: 5, 3
- Citrate cycle (TCA cycle): 5, 6
- Valine, leucine and isoleucine degradation: 4, 5
- Biotin metabolism: 4, 1
- Peptidoglycan biosynthesis: 4, 2
- Methane metabolism: 3, 6
- Glycerophospholipid metabolism: 3, 1
- superpathway of chorismate metabolism: 3, 1
- ubiquinol-8 biosynthesis (eukaryotic): 3, 0
- glycine biosynthesis II: 3, 0
- mevalonate pathway III (archaea): 3, 0
- Glyoxylate and dicarboxylate metabolism: 2, 3
- Taurine and hypotaurine metabolism: 2, 3
- Phenylalanine metabolism: 2, 7
- Riboflavin metabolism: 2, 1
- Butanoate metabolism: 2, 3
- Nitrogen metabolism: 2, 3
- Vitamin B6 metabolism: 2, 3
- Lysine degradation: 2, 2
- Fatty acid biosynthesis: 2, 1
- ATP biosynthesis: 2, 5
- adenosylcobalamin biosynthesis II (aerobic): 2, 1
- aerobic respiration I (cytochrome c): 2, 2
- Synthesis and degradation of ketone bodies: 2, 2
- Glycerolipid metabolism: 2, 5
- D-Glutamine and D-glutamate metabolism: 2, 2
- Tryptophan metabolism: 2, 1
- molybdenum cofactor biosynthesis: 2, 2
- bis(guanylyl molybdenum cofactor) biosynthesis: 2, 1
- glycine betaine biosynthesis IV (from glycine): 2, 0
- L-histidine degradation II: 2, 0
- L-methionine biosynthesis I: 2, 0
- S-adenosyl-L-methionine cycle I: 1, 1
- (aminomethyl)phosphonate degradation: 1, 1
- Fatty Acid Degradation: 1, 2
- L-lysine biosynthesis I: 1, 1
- citrate lyase activation: 1, 1
- Carbon fixation in photosynthetic organisms: 1, 1
- Phenylalanine, tyrosine and tryptophan biosynthesis: 1, 1
- Glutathione metabolism: 1, 3
- vancomycin resistance I: 1, 1
- Sulfur metabolism: 1, 1
- enterobacterial common antigen biosynthesis: 1, 1
- Selenocompound metabolism: 1, 1
- D-Alanine metabolism: 1, 1
- Carbon fixation pathways in prokaryotes: 1, 1
- Lipopolysaccharide biosynthesis: 1, 1
- 9-decynoate biosynthesis: 1, 1
- sedoheptulose bisphosphate bypass: 1, 2
- thiamine diphosphate biosynthesis I (E. coli): 1, 1
- guanylyl molybdenum cofactor biosynthesis: 1, 1
- S-methyl-5'-thioadenosine degradation III: 1, 1
- bis(tungstenpterin) cofactor biosynthesis: 1, 2
- glycogen degradation I: 1, 1
- L-lysine degradation VII: 1, 0
- poly(ribitol phosphate) wall teichoic acid biosynthesis I (B. subtilis): 1, 0
- choline-O-sulfate degradation: 1, 0
- rubber biosynthesis: 1, 0
- L-cysteine degradation II: 1, 0

Biomass reaction biomass: 0.00719528 Siroheme + 0.00719528 Mn2+ + 0.0544956 L-Tryptophan + 0.00309563 glycerol teichoic acid (n=45), linked, unsubstituted + 0.0251172 Phosphatidylglycerol dioctadecanoyl + 0.00719528 Sulfate + 0.00309563 Stearoyllipoteichoic acid (n=24), linked, glucose substituted + 0.00719528 Heme + 0.0251172 Stearoylcardiolipin (B. subtilis) + 0.00309563 glycerol teichoic acid (n=45), linked, D-ala substituted + 0.00309563 Peptidoglycan polymer (n subunits) + 0.00309563 tcam + 0.00719528 Ca2+ + 0.00719528 GSH + 0.00719528 Zn2+ + 0.00309563 Stearoyllipoteichoic acid (n=24), linked, D-alanine substituted + 0.00719528 Cl- + 0.00309563 glycerol teichoic acid (n=45), linked, glucose substituted + 0.0116907 dGTP + 0.00719528 S-Adenosyl-L-methionine + 0.409331 Glycine + 0.176189 L-Phenylalanine + RNA transcription + Protein biosynthesis + 0.161028 L-Proline + 0.00719528 Calomide + 0.00719528 Tetrahydrofolate + 0.00719528 FAD + 0.0151845 TTP + 0.0424026 GTP + 0.11104 L-Tyrosine + 0.186842 L-Threonine + 0.00309563 Stearoyllipoteichoic acid (n=24), linked, unsubstituted + 0.267561 L-Alanine + 0.0261242 CTP + 0.261005 L-Glutamine + 0.0251172 phosphatidylethanolamine dioctadecanoyl + 41.2914 ATP + 0.00719528 NADP + 0.056954 L-Cysteine + 0.00719528 Fe2+ + 0.00719528 BIOT + 0.193398 L-Arginine + 0.00719528 Putrescine + 0.34746 L-Leucine + 0.00719528 UDP-N-acetylglucosamine + 0.00719528 CoA + 0.00719528 ACP + 0.00719528 Spermidine + 0.00309563 Stearoyllipoteichoic acid (n=24), linked, N-acetyl-D-glucosamine + 0.148326 L-Aspartate + 0.00719528 TPP + 0.00719528 Mg + 0.00309563 Bactoprenyl diphosphate + 0.00719528 NAD + DNA replication + 0.261005 L-Glutamate + 0.0151845 dATP + 0.00719528 FMN + 0.00719528 K+ + 0.216753 L-Serine + 0.00719528 Menaquinone 8 + 0.307716 L-Valine + 0.148326 L-Asparagine + 41.257 H+ + 0.0819482 L-Histidine + 0.113498 L-Methionine + 0.0116907 dCTP + 0.00719528 Riboflavin + 0.270429 L-Isoleucine + 0.0282247 UTP + 0.00719528 5-Methyltetrahydrofolate + 0.00719528 fe3 + 0.323695 L-Lysine + 0.00719528 10-Formyltetrahydrofolate + 0.00719528 Ubiquinone-8 + 0.00719528 Co2+ + 0.00719528 Cu2+ + 0.00719528 Pyridoxal phosphate + 0.00719528 2-Demethylmenaquinone 8 => Biomass + 0.0123825 Peptidoglycan polymer (n-1 subunits) + 0.00719528 Cobinamide + 41.2498 Phosphate + 0.00719528 apo-ACP + 0.00719528 Dimethylbenzimidazole + 41.257 ADP + 45.354 H2O + 0.184897 PPi